Pathway: Metabolic pathways - Paenarthrobacter sp. YJN-5 (part 4 of 4)
KEGG pathway payj01100
Organism: Paenarthrobacter sp. YJN-5 (Prokaryotes > Bacteria > Actinomycetota > Paenarthrobacter)
Projected from a reference pathway through KEGG orthologs, so not all of it need apply to this organism.
Only part of this genome's gene assignments is listed here.

## Other genes on the map
* ctaD (HMI59_10775): cytochrome c oxidase subunit I [K02274; EC 7.1.1.9]
* coxB (HMI59_10770): cytochrome c oxidase subunit II [K02275; EC 7.1.1.9]
* nagB (HMI59_08210): glucosamine-6-phosphate deaminase [K02564; EC 3.5.99.6]
* HMI59_20925: penicillin-binding protein 2 [K05364]
* HMI59_06375: D-alanyl-D-alanine carboxypeptidase family protein [K07260; EC 3.4.17.14]
* HMI59_10780: cytochrome c oxidase subunit 4 [K27109; EC 7.1.1.9]

## Modules complete in this genome
* Valine/isoleucine biosynthesis, pyruvate => valine / 2-oxobutanoate => isoleucine (M00019)
* Cysteine biosynthesis, serine => cysteine (M00021)
* Shikimate pathway, phosphoenolpyruvate + erythrose-4P => chorismate (M00022)
* C10-C20 isoprenoid biosynthesis, bacteria (M00364)
* Histidine biosynthesis, PRPP => histidine (M00026)
* Ornithine biosynthesis, glutamate => ornithine (M00028)
* De novo purine biosynthesis, PRPP + glutamine => IMP (M00048)
* Adenine ribonucleotide biosynthesis, IMP => ADP,ATP (M00049)
* Deoxyribonucleotide biosynthesis, ADP/GDP/CDP/UDP => dATP/dGTP/dCTP/dUTP (M00053)
* Formaldehyde assimilation, ribulose monophosphate pathway (M00345)
* Histidine degradation, histidine => N-formiminoglutamate => glutamate (M00045)
* Succinate dehydrogenase, prokaryotes (M00149)
* Citrate cycle, first carbon oxidation, oxaloacetate => 2-oxoglutarate (M00010)
* Citrate cycle, second carbon oxidation, 2-oxoglutarate => oxaloacetate (M00011)
* Glycolysis, core module involving three-carbon compounds (M00002)
* Gluconeogenesis, oxaloacetate => fructose-6P (M00003)
* Glycolysis (Embden-Meyerhof pathway), glucose => pyruvate (M00001)
* Pentose phosphate pathway, non-oxidative phase, fructose-6P => ribose-5P (M00007)
* Lysine biosynthesis, succinyl-DAP pathway, aspartate => lysine (M00016)
* Coenzyme A biosynthesis, pantothenate => CoA (M00120)
* Biotin biosynthesis, pimeloyl-ACP/CoA => biotin (M00123)
* Cytochrome c oxidase, prokaryotes (M00155)
* UDP-Glc biosynthesis, Glc => UDP-Glc (M00549)
* Glycine cleavage system (M00621)
* Galactose degradation, Leloir pathway, galactose => alpha-D-glucose-1P (M00632)
* UDP-Gal biosynthesis, Gal => UDP-Gal (M00554)
* Dissimilatory nitrate reduction, nitrate => ammonia (M00530)
* Isoleucine biosynthesis, threonine => 2-oxobutanoate => isoleucine (M00570)
* F-type ATPase, prokaryotes and chloroplasts (M00157)
* Phosphate acetyltransferase-acetate kinase pathway, acetyl-CoA => acetate (M00579)
* Leucine biosynthesis, 2-oxoisovalerate => 2-oxoisocaproate (M00432)
* Nicotine degradation, pyridine pathway, nicotine => 2,6-dihydroxypyridine/succinate semialdehyde (M00810)
* dTDP-L-Rha biosynthesis, Glc-1P => dTDP-L-Rha (M00793)
* Lipoic acid biosynthesis, plants and bacteria, octanoyl-ACP => dihydrolipoyl-E2/H (M00881)
* Pyrimidine deoxyribonucleotide biosynthesis, UDP => dTTP (M00938)
* Betaine degradation, bacteria, betaine => pyruvate (M00975)
* UDP-GlcNAc biosynthesis, prokaryotes, Fru-6P => UDP-GlcNAc (M00909)
* Pyridoxal phosphate biosynthesis, R5P + glyceraldehyde-3P + glutamine => pyridoxal-P (M00916)
* UDP-MurNAc biosynthesis, Fru-6P => UDP-MurNAc (M00995)
* UDP-ManNAcA biosynthesis, UDP-GlcNAc => UDP-ManNAcA (M01014)
* UDP-Galf biosynthesis, UDP-Glc => UDP-Galf (M01004)
* Methylcitrate cycle (M00982)
* GDP-Man biosynthesis, Fru-6P => GDP-Man (M01000)
